One subsystem of KBase model GCF_000739455.1, a genome-scale metabolic model of Corynebacterium imitans: 5 reactions and 4 genes.
The model file names no subsystems; reactions are grouped by the subsystem or pathway that their identifiers have in BiGG, VMH, KEGG or MetaCyc, so a group may be only a fragment of its pathway.

1. ammonium-hydroxide:NADP+ oxidoreductase, EC 1.6.6.-, 1.7.1.15, 1.7.1.4
   3 NADH + 5 H+ + Nitrite => 2 H2O + 3 NAD + NH3  (cytosol)
   Genes: CIMIT_RS01810 and CIMIT_RS01815

2. carbonate hydro-lyase (carbon-dioxide-forming), EC 4.2.1.1
   H+ + H2CO3 <=> H2O + CO2  (cytosol)
   Genes: CIMIT_RS09985
   KEGG R00132

3. nitric oxide, NAD(P)H2:oxygen oxidoreductase, EC 1.14.12.17
   NADH + 2 O2 + 2 NO <=> NAD + H+ + 2 Nitrate  (cytosol)
   Genes: CIMIT_RS00315
   KEGG R05724

4. nitric oxide, NADPH2:oxygen oxidoreductase, EC 1.14.12.17
   NADPH + 2 O2 + 2 NO <=> NADP + H+ + 2 Nitrate  (cytosol)
   Genes: CIMIT_RS00315
   KEGG R05725

5. Nitrite reductase (NAD(P)H), EC 1.7.1.4
   3 NADPH + 5 H+ + Nitrite => 2 H2O + 3 NADP + NH3  (cytosol)
   Genes: CIMIT_RS01810 or CIMIT_RS01815

Genes: CIMIT_RS01810, CIMIT_RS01815, CIMIT_RS09985, CIMIT_RS00315

Subsystem: Nitrogen metabolism